Glutathione metabolism in Ligilactobacillus salivarius
Subsystem of Lactobacillus salivarius strain LMG 14476 (Tjmoutinho/Lactobacillus), a genome-scale metabolic model of Ligilactobacillus salivarius. It holds 4 reactions and 5 genes.
The model file names no subsystems; reactions are grouped by the subsystem or pathway that their identifiers have in BiGG, VMH, KEGG or MetaCyc, so a group may be only a fragment of its pathway.

1. L-cysteinylglycine dipeptidase (rxn00650_c), EC 3.4.11.1, 3.4.11.2, 3.4.11.23
   H2O + Cys-Gly <-> Glycine + L-Cysteine  (cytosol)
   Genes: 1624__SBML_DOT0SBML_DOT__peg_._1358 or 1624__SBML_DOT0SBML_DOT__peg_._1186

2. L-Glutamate:L-cysteine gamma-ligase (ADP-forming) (rxn00646_c), EC 6.3.2.2
   ATP + L-Glutamate + L-Cysteine -> ADP + Phosphate + H+ + gamma-Glutamylcysteine  (cytosol)
   Genes: 1624__SBML_DOT0SBML_DOT__peg_._834

3. glutathione gamma-glutamylaminopeptidase (rxn00350_c), EC 2.3.2.2, 3.4.19.13
   L-Glutamate + Cys-Gly -> H2O + GSH  (cytosol)

4. Thiosulfate:thiol sulfurtransferase (rxn06060_c), EC 2.8.1.3
   2 GSH + H2S2O3 <-> H+ + Sulfite + Oxidized glutathione + H2S  (cytosol)
   Genes: 1624__SBML_DOT0SBML_DOT__peg_._1875 or 1624__SBML_DOT0SBML_DOT__peg_._856